Galactose metabolism in an organism or community that the file does not name
Subsystem of Acidobacteriota (hariszaf/metabolic_toy_model), a genome-scale metabolic model of an organism or community that the file does not name. It holds 10 reactions and 13 genes.
The model file names no subsystems; reactions are grouped by the subsystem or pathway that their identifiers have in BiGG, VMH, KEGG or MetaCyc, so a group may be only a fragment of its pathway.

1. UDPglucose 4-epimerase (rxn00214_c0), EC 5.1.3.2
   UDP-glucose ⇌ UDP-galactose  (cytosol)
   Genes: ENSB:w8qRNbDiLh3DsUK or ENSB:SgjDaC4HdYPWg6C or ENSB:0AWMRyXmG_KX8rv

2. UDPglucose:alpha-D-galactose-1-phosphate uridylyltransferase (rxn00701_c0), EC 2.7.7.12
   UDP-glucose + D-Galactose 1-phosphate ⇌ UDP-galactose + Glucose-1-phosphate  (cytosol)
   Genes: ENSB:wznmLtuU8tkkvYx

3. D-tagatose 1,6-bisphosphate D-glyceraldehyde-3-phosphate-lyase (glycerone-phosphate-forming) (rxn00787_c0), EC 4.1.2.40
   D-Tagatose 1,6-biphosphate ⇌ Glycerone-phosphate + Glyceraldehyde3-phosphate  (cytosol)
   Genes: ENSB:tNYrvsYMY-qa5HW

4. N-Acetyl-D-galactosamine 6-phosphate amidohydrolase (rxn03504_c0), EC 3.5.1.25
   H2O + N-Acetyl-D-galactosamine 6-phosphate ⇌ Acetate + D-Galactosamine 6-phosphate  (cytosol)
   Genes: ENSB:6owiRzfDtXYws0O

5. a-galactosidase (stachyose) (rxn02596_c0), EC 3.2.1.22
   H2O + Stachyose → Galactose + Melitose  (cytosol)
   Genes: ENSB:nsrUyI2kSRDelVO or ENSB:A_Y4Fz-GJ8xXbNV or ENSB:26fMHB16gf2-1wU or ENSB:XOhuZOpxjZT-J9P or ENSB:waHbO5-yz-NxeWW or ENSB:Bh0OGRmmyfJ41Kv

6. melibiose galactohydrolase (rxn00817_c0), EC 3.2.1.22
   H2O + Melibiose ⇌ D-Glucose + Galactose  (cytosol)
   Genes: ENSB:nsrUyI2kSRDelVO or ENSB:A_Y4Fz-GJ8xXbNV or ENSB:26fMHB16gf2-1wU or ENSB:XOhuZOpxjZT-J9P or ENSB:waHbO5-yz-NxeWW or ENSB:Bh0OGRmmyfJ41Kv

7. ATP:D-galactose 1-phosphotransferase (rxn00808_c0), EC 2.7.1.6
   ATP + Galactose → ADP + H+ + D-Galactose 1-phosphate  (cytosol)
   Genes: ENSB:8WJJPEsMsgQPlVt

8. UTP:alpha-D-galactose-1-phosphate uridylyltransferase (rxn00355_c0), EC 2.7.7.10
   UTP + D-Galactose 1-phosphate → PPi + UDP-galactose  (cytosol)
   Genes: ENSB:wznmLtuU8tkkvYx

9. Raffinose galactohydrolase (rxn00818_c0), EC 3.2.1.22
   H2O + Melitose → Sucrose + Galactose  (cytosol)
   Genes: ENSB:nsrUyI2kSRDelVO or ENSB:A_Y4Fz-GJ8xXbNV or ENSB:26fMHB16gf2-1wU or ENSB:XOhuZOpxjZT-J9P or ENSB:waHbO5-yz-NxeWW or ENSB:Bh0OGRmmyfJ41Kv

10. rxn03838 (rxn03838_c0), EC 3.2.1.22
   H2O + Manninotriose → Galactose + Melibiose  (cytosol)
   Genes: ENSB:nsrUyI2kSRDelVO or ENSB:A_Y4Fz-GJ8xXbNV or ENSB:26fMHB16gf2-1wU or ENSB:XOhuZOpxjZT-J9P or ENSB:waHbO5-yz-NxeWW or ENSB:Bh0OGRmmyfJ41Kv